C_scindens_ATCC35704 (cumbof/muODE): L-selenocysteine biosynthesis I (bacteria)
Organism: an organism or community that the file does not name
3 reactions and 3 genes.

1. ATP:selenide, water phosphotransferase, EC 2.7.9.3
   H2O + ATP + Selenide <-> Phosphate + 2 H+ + AMP + Selenophosphate  (cytosol)
   Genes: CP036170_1_536

2. selenophosphate:L-seryl-tRNASec selenium transferase, EC 2.9.1.1
   H+ + Selenophosphate + L-Seryl-tRNA(Sec) <-> Phosphate + L-Selenocysteinyl-tRNA(Sec)  (cytosol)
   Genes: CP036170_1_535

3. L-Serine:tRNA(Ser) ligase (AMP-forming), EC 6.1.1.11
   ATP + L-Serine + tRNA(Ser) <-> PPi + 2 H+ + AMP + L-Seryl-tRNA(Ser)  (cytosol)
   Genes: CP036170_1_1154